One subsystem of gapseq_com (YunliEricHsieh/IMIC), a genome-scale metabolic model of an organism or community that the file does not name: 6 reactions and 3 genes.
The model file names no subsystems; reactions are grouped by the subsystem or pathway that their identifiers have in BiGG, VMH, KEGG or MetaCyc, so a group may be only a fragment of its pathway.

- L-Glutamate-c0 + NAD-c0 + H2O-c0 → H+-c0 + NADH-c0 + 2-Oxoglutarate-c0 + NH3-c0 in the c 8. L-glutamate:NAD+ oxidoreductase (deaminating), encoded by HLX50_17435.
- H+-c0 + NADH-c0 + 2-Oxoglutarate-c0 + NH3-c0 → L-Glutamate-c0 + NAD-c0 + H2O-c0 in the c 8. L-glutamate:NAD+ oxidoreductase (deaminating), encoded by HLX50_22355.
- Pyruvate-c0 + L-Glutamate-c0 → L-Alanine-c0 + 2-Oxoglutarate-c0 in the c 8. L-Alanine:2-oxoglutarate aminotransferase, encoded by HLX50_05370.
- L-Alanine-c0 + 2-Oxoglutarate-c0 → Pyruvate-c0 + L-Glutamate-c0 in the c 8. L-Alanine:2-oxoglutarate aminotransferase, no gene assigned.
- H+-c0 + NADH-c0 + Pyruvate-c0 → D-Lactate-c0 + NAD-c0 in the c 8. (R)-Lactate:NAD+ oxidoreductase, encoded by HLX50_22355.
- D-Lactate-c0 + NAD-c0 → H+-c0 + NADH-c0 + Pyruvate-c0 in the c 8. (R)-Lactate:NAD+ oxidoreductase, no gene assigned.

Subsystem: L-alanine degradation II (to D-lactate)